AGORA 1.03 Lactobacillus casei casei BL23: Transport, extracellular (part 1 of 2)
Organism: Lactobacillus casei casei BL23
153 reactions and 172 genes.

reaction | equation | compartment | EC | gene rule | PMID
ABUTt2r: Transport of 4-Aminobutyrate  via Proton Symport, Reversible | 4-Aminobutanoate [extracellular space] + proton [extracellular space] <-> 4-Aminobutanoate [cytosol] + proton [cytosol] | several | - | - | -
ACALDt: Acetaldehyde Reversible Transport | acetaldehyde [extracellular space] <-> acetaldehyde [cytosol] | several | - | - | -
ACt2r: Acetate Reversible Transport via Proton Symport | acetate [extracellular space] + proton [extracellular space] <-> acetate [cytosol] + proton [cytosol] | several | - | - | -
ALAASPabc: L-alanyl-L-aspartate transport via ABC system | L-alanyl-L-aspartate [extracellular space] + ATP [cytosol] + Water [cytosol] -> ADP [cytosol] + L-alanyl-L-aspartate [cytosol] + proton [cytosol] + hydrogenphosphate [cytosol] | several | - | 543734.4.peg.1336 or 543734.4.peg.160 or (543734.4.peg.1729 and 543734.4.peg.1730 and 543734.4.peg.1733 and 543734.4.peg.1734) or (543734.4.peg.1999 and 543734.4.peg.2000 and 543734.4.peg.2002 and 543734.4.peg.2004) or 543734.4.peg.2037 or (543734.4.peg.2131 and 543734.4.peg.2132 and 543734.4.peg.2133 and 543734.4.peg.2135) or 543734.4.peg.2874 or 543734.4.peg.293 | -
ALAGLNabc: L-alanyl-L-glutamine transport via ABC system | L-alanyl-L-glutamine [extracellular space] + ATP [cytosol] + Water [cytosol] -> ADP [cytosol] + L-alanyl-L-glutamine [cytosol] + proton [cytosol] + hydrogenphosphate [cytosol] | several | - | 543734.4.peg.1336 or 543734.4.peg.160 or (543734.4.peg.1729 and 543734.4.peg.1730 and 543734.4.peg.1733 and 543734.4.peg.1734) or (543734.4.peg.1999 and 543734.4.peg.2000 and 543734.4.peg.2002 and 543734.4.peg.2004) or 543734.4.peg.2037 or (543734.4.peg.2131 and 543734.4.peg.2132 and 543734.4.peg.2133 and 543734.4.peg.2135) or 543734.4.peg.2874 or 543734.4.peg.293 | -
ALAGLUabc: L-alanyl-L-glutamate transport via ABC system | L-alanyl-L-glutamate [extracellular space] + ATP [cytosol] + Water [cytosol] -> ADP [cytosol] + L-alanyl-L-glutamate [cytosol] + proton [cytosol] + hydrogenphosphate [cytosol] | several | - | 543734.4.peg.1336 or 543734.4.peg.160 or (543734.4.peg.1729 and 543734.4.peg.1730 and 543734.4.peg.1733 and 543734.4.peg.1734) or (543734.4.peg.1999 and 543734.4.peg.2000 and 543734.4.peg.2002 and 543734.4.peg.2004) or 543734.4.peg.2037 or (543734.4.peg.2131 and 543734.4.peg.2132 and 543734.4.peg.2133 and 543734.4.peg.2135) or 543734.4.peg.2874 or 543734.4.peg.293 | -
ALAGLYabc: L-alanylglycine transport via ABC system | L-alanylglycine [extracellular space] + ATP [cytosol] + Water [cytosol] -> ADP [cytosol] + L-alanylglycine [cytosol] + proton [cytosol] + hydrogenphosphate [cytosol] | several | - | 543734.4.peg.1336 or 543734.4.peg.160 or (543734.4.peg.1729 and 543734.4.peg.1730 and 543734.4.peg.1733 and 543734.4.peg.1734) or (543734.4.peg.1999 and 543734.4.peg.2000 and 543734.4.peg.2002 and 543734.4.peg.2004) or 543734.4.peg.2037 or (543734.4.peg.2131 and 543734.4.peg.2132 and 543734.4.peg.2133 and 543734.4.peg.2135) or 543734.4.peg.2874 or 543734.4.peg.293 | -
ALAHISabc: L-alanyl-L-histidine transport via ABC system | L-alanyl-L-histidine [extracellular space] + ATP [cytosol] + Water [cytosol] -> ADP [cytosol] + L-alanyl-L-histidine [cytosol] + proton [cytosol] + hydrogenphosphate [cytosol] | several | - | 543734.4.peg.1336 or 543734.4.peg.160 or (543734.4.peg.1729 and 543734.4.peg.1730 and 543734.4.peg.1733 and 543734.4.peg.1734) or (543734.4.peg.1999 and 543734.4.peg.2000 and 543734.4.peg.2002 and 543734.4.peg.2004) or 543734.4.peg.2037 or (543734.4.peg.2131 and 543734.4.peg.2132 and 543734.4.peg.2133 and 543734.4.peg.2135) or 543734.4.peg.2874 or 543734.4.peg.293 | -
ALALEUabc: L-alanyl-L-leucine transport via ABC system | L-alanyl-L-leucine [extracellular space] + ATP [cytosol] + Water [cytosol] -> ADP [cytosol] + L-alanyl-L-leucine [cytosol] + proton [cytosol] + hydrogenphosphate [cytosol] | several | - | 543734.4.peg.1336 or 543734.4.peg.160 or (543734.4.peg.1729 and 543734.4.peg.1730 and 543734.4.peg.1733 and 543734.4.peg.1734) or (543734.4.peg.1999 and 543734.4.peg.2000 and 543734.4.peg.2002 and 543734.4.peg.2004) or 543734.4.peg.2037 or (543734.4.peg.2131 and 543734.4.peg.2132 and 543734.4.peg.2133 and 543734.4.peg.2135) or 543734.4.peg.2874 or 543734.4.peg.293 | -
ALATHRabc: L-alanyl-L-threonine transport via ABC system | L-alanyl-L-threonine [extracellular space] + ATP [cytosol] + Water [cytosol] -> ADP [cytosol] + L-alanyl-L-threonine [cytosol] + proton [cytosol] + hydrogenphosphate [cytosol] | several | - | 543734.4.peg.1336 or 543734.4.peg.160 or (543734.4.peg.1729 and 543734.4.peg.1730 and 543734.4.peg.1733 and 543734.4.peg.1734) or (543734.4.peg.1999 and 543734.4.peg.2000 and 543734.4.peg.2002 and 543734.4.peg.2004) or 543734.4.peg.2037 or (543734.4.peg.2131 and 543734.4.peg.2132 and 543734.4.peg.2133 and 543734.4.peg.2135) or 543734.4.peg.2874 or 543734.4.peg.293 | -
ALAt2r: L-Alanine Reversible Transport via Proton Symport | L-alanine [extracellular space] + proton [extracellular space] <-> L-alanine [cytosol] + proton [cytosol] | several | - | - | -
ALLTNt2r: Allatoin transport in via proton symport | Allantoin [extracellular space] + proton [extracellular space] <-> Allantoin [cytosol] + proton [cytosol] | several | - | 543734.4.peg.2158 | -
ARBTpts: arbutin transport via PEP:Pyr PTS | Arbutin [extracellular space] + Phosphoenolpyruvate [cytosol] -> Arbutin 6-phosphate [cytosol] + pyruvate [cytosol] | several | - | (543734.4.peg.1187 and 543734.4.peg.1881) or (543734.4.peg.1187 and 543734.4.peg.1881) or (543734.4.peg.1187 and 543734.4.peg.1881) or (543734.4.peg.1881 and 543734.4.peg.2254) or (543734.4.peg.1881 and 543734.4.peg.2254) or (543734.4.peg.1881 and 543734.4.peg.2254) or (543734.4.peg.1881 and 543734.4.peg.2760) or (543734.4.peg.1881 and 543734.4.peg.2760) or (543734.4.peg.1881 and 543734.4.peg.2760) | -
ARBabc: L-arabinose transport via ABC system | L-arabinose [extracellular space] + ATP [cytosol] + Water [cytosol] -> ADP [cytosol] + L-arabinose [cytosol] + proton [cytosol] + hydrogenphosphate [cytosol] | several | 3.6.3.17 | 543734.4.peg.1062 or 543734.4.peg.1073 | -
ARGabc: L-arginine transport via ABC system | L-argininium(1+) [extracellular space] + ATP [cytosol] + Water [cytosol] -> ADP [cytosol] + L-argininium(1+) [cytosol] + proton [cytosol] + hydrogenphosphate [cytosol] | several | 3.6.3.21 | - | -
ARSENBabc: arsenobetaine transport in via ABC system | Arsenobetaine [extracellular space] + ATP [cytosol] + Water [cytosol] -> ADP [cytosol] + Arsenobetaine [cytosol] + proton [cytosol] + hydrogenphosphate [cytosol] | several | - | 543734.4.peg.2211 and 543734.4.peg.2212 and 543734.4.peg.2213 | -
ASNt2r: L-asparagine reversible transport via proton symport | L-asparagine [extracellular space] + proton [extracellular space] <-> L-asparagine [cytosol] + proton [cytosol] | several | - | - | -
ASO3t: arsenite transport via diffusion | arsenite [extracellular space] <-> arsenite [cytosol] | several | - | 543734.4.peg.2871 or 543734.4.peg.621 | -
ASO4t: Arsenate transport via permease | arsenate [extracellular space] <-> arsenate [cytosol] | several | - | 543734.4.peg.2871 or 543734.4.peg.621 | -
ASPt2r: L-aspartate reversible transport via proton symport | L-aspartate(1-) [extracellular space] + proton [extracellular space] <-> L-aspartate(1-) [cytosol] + proton [cytosol] | several | - | - | -
BTNabc: Biotin transport via ABC system | ATP [cytosol] + Biotin [extracellular space] + Water [cytosol] -> ADP [cytosol] + Biotin [cytosol] + proton [cytosol] + hydrogenphosphate [cytosol] | several | - | 543734.4.peg.2287 | -
BUTSO3abc: butanesulfonate transport via ABC system | ATP [cytosol] + butanesulfonate [extracellular space] + Water [cytosol] -> ADP [cytosol] + butanesulfonate [cytosol] + proton [cytosol] + hydrogenphosphate [cytosol] | several | - | 543734.4.peg.2504 and 543734.4.peg.2505 | -
CA2abc: calcium transport via ABC system | ATP [cytosol] + calcium(2+) [extracellular space] + Water [cytosol] -> ADP [cytosol] + calcium(2+) [cytosol] + proton [cytosol] + hydrogenphosphate [cytosol] | several | 3.6.3, 3.6.3.8 | - | -
CD2abc1: cadmium transport out via ABC system | ATP [cytosol] + Cadmium [cytosol] + Water [cytosol] -> ADP [cytosol] + Cadmium [extracellular space] + proton [cytosol] + hydrogenphosphate [cytosol] | several | 3.6.3.3, 3.6.3.46 | 543734.4.peg.103 or 543734.4.peg.1866 or 543734.4.peg.2876 | -
CD2t6r: cadmium transport out via antiport, reversible | Cadmium [cytosol] + proton [extracellular space] + potassium [extracellular space] <-> Cadmium [extracellular space] + proton [cytosol] + potassium [cytosol] | several | - | 543734.4.peg.2625 | -
Kt1r: potassium transport via uniport reversible (facilitated diffusion) | potassium [extracellular space] <-> potassium [cytosol] | several | - | 543734.4.peg.828 | -
ZN2t4: Zinc transport out via antiport | proton [extracellular space] + potassium [extracellular space] + Zinc [cytosol] <-> proton [cytosol] + potassium [cytosol] + Zinc [extracellular space] | several | - | 543734.4.peg.2625 | -
ZNabc: zinc transport via ABC system | ATP [cytosol] + Water [cytosol] + Zinc [extracellular space] -> ADP [cytosol] + proton [cytosol] + hydrogenphosphate [cytosol] + Zinc [cytosol] | several | 3.6.3.5 | 543734.4.peg.2483 or 543734.4.peg.2488 | -
CELBpts: cellobiose transport via PEPPyr PTS | cellobiose [extracellular space] + Phosphoenolpyruvate [cytosol] -> 6-Phospho-beta-D-glucosyl-(1,4)-D-glucose [cytosol] + pyruvate [cytosol] | several | - | 543734.4.peg.1161 or (543734.4.peg.1900 and 543734.4.peg.1901 and 543734.4.peg.1902) or (543734.4.peg.2143 and 543734.4.peg.2147) or 543734.4.peg.2315 or (543734.4.peg.2703 and 543734.4.peg.2704) or 543734.4.peg.2709 or (543734.4.peg.286 and 543734.4.peg.288) or (543734.4.peg.2891 and 543734.4.peg.2893 and 543734.4.peg.2894) or (543734.4.peg.493 and 543734.4.peg.494 and 543734.4.peg.496) | -
CGLYabc: L-cysteinylglycine transport via ABC system | ATP [cytosol] + L-cysteinylglycine [extracellular space] + Water [cytosol] -> ADP [cytosol] + L-cysteinylglycine [cytosol] + proton [cytosol] + hydrogenphosphate [cytosol] | several | - | 543734.4.peg.1336 or 543734.4.peg.160 or (543734.4.peg.1729 and 543734.4.peg.1730 and 543734.4.peg.1733 and 543734.4.peg.1734) or (543734.4.peg.1999 and 543734.4.peg.2000 and 543734.4.peg.2002 and 543734.4.peg.2004) or 543734.4.peg.2037 or (543734.4.peg.2131 and 543734.4.peg.2132 and 543734.4.peg.2133 and 543734.4.peg.2135) or 543734.4.peg.2874 or 543734.4.peg.293 | -
CHLabc: choline transport via ABC system | ATP [cytosol] + Choline [extracellular space] + Water [cytosol] -> ADP [cytosol] + Choline [cytosol] + proton [cytosol] + hydrogenphosphate [cytosol] | several | - | 543734.4.peg.52 and 543734.4.peg.53 and 543734.4.peg.54 and 543734.4.peg.55 | -
CHOLabc: Choline ABC transport | ATP [cytosol] + Choline sulfate [extracellular space] + Water [cytosol] -> ADP [cytosol] + Choline sulfate [cytosol] + proton [cytosol] + hydrogenphosphate [cytosol] | several | - | 543734.4.peg.52 and 543734.4.peg.53 and 543734.4.peg.54 and 543734.4.peg.55 | -
CHSTEROLup: Cholesterol uptake (extracellular) | cholesterol [extracellular space] -> cholesterol [cytosol] | several | - | - | -
CO2t: CO2 Transporter via Diffusion | carbon dioxide [extracellular space] <-> carbon dioxide [cytosol] | several | - | - | -
COBALTt5: cobalt transport in/out via permease (no H+) | Co2+ [cytosol] <-> Co2+ [extracellular space] | several | - | 543734.4.peg.2032 or 543734.4.peg.30 or 543734.4.peg.766 or 543734.4.peg.947 | -
COPRT: Coprostanol export | Coprostanol [cytosol] -> Coprostanol [extracellular space] | several | - | - | -
CRNabc: L-carnitine transport via ABC system | ATP [cytosol] + L-Carnitine [extracellular space] + Water [cytosol] -> ADP [cytosol] + L-Carnitine [cytosol] + proton [cytosol] + hydrogenphosphate [cytosol] | several | - | 543734.4.peg.52 and 543734.4.peg.53 and 543734.4.peg.54 and 543734.4.peg.55 | -
CSNt2: cytosine transport in via proton symport | cytosine [extracellular space] + proton [extracellular space] -> cytosine [cytosol] + proton [cytosol] | several | - | 543734.4.peg.2158 | -
CTBTabc: Crotono-betaine ABC transport | ATP [cytosol] + crotonobetaine [extracellular space] + Water [cytosol] -> ADP [cytosol] + crotonobetaine [cytosol] + proton [cytosol] + hydrogenphosphate [cytosol] | several | - | 543734.4.peg.2211 and 543734.4.peg.2212 and 543734.4.peg.2213 | -
CYSt2r: L-cysteine reversible transport via proton symport | L-cysteine [extracellular space] + proton [extracellular space] <-> L-cysteine [cytosol] + proton [cytosol] | several | - | - | -
DALAt2r: D-Alanine Transport via Proton Symport | D-alanine [extracellular space] + proton [extracellular space] <-> D-alanine [cytosol] + proton [cytosol] | several | - | 543734.4.peg.1113 or 543734.4.peg.1113 | -
DEXTRINabc: Dextrin uptake via ABC transporter | ATP [cytosol] + Dextrin [extracellular space] + Water [cytosol] -> ADP [cytosol] + Dextrin [cytosol] + proton [cytosol] + hydrogenphosphate [cytosol] | several | - | - | -
DRIBabc: Deoxyribose transport via ABC system | ATP [cytosol] + 2-deoxy-D-ribose [extracellular space] + Water [cytosol] -> ADP [cytosol] + 2-deoxy-D-ribose [cytosol] + proton [cytosol] + hydrogenphosphate [cytosol] | several | - | 543734.4.peg.308 and 543734.4.peg.309 and 543734.4.peg.310 and 543734.4.peg.311 | -
DSERt2r: d_Serine transport via proton symport | proton [extracellular space] + D-serine [extracellular space] <-> proton [cytosol] + D-serine [cytosol] | several | - | 543734.4.peg.1113 | -
D_LACt2: D-Lactate Transport via Proton Symport | proton [extracellular space] + (R)-lactate [extracellular space] <-> proton [cytosol] + (R)-lactate [cytosol] | several | - | - | -
MALLACDt: Na+ lactate / malate H+ antiporter | proton [cytosol] + (R)-lactate [extracellular space] + (S)-malate(2-) [cytosol] + Sodium [extracellular space] <-> proton [extracellular space] + (R)-lactate [cytosol] + (S)-malate(2-) [extracellular space] + Sodium [cytosol] | several | - | 543734.4.peg.2940 | -
L_LACNa1t: malate-H+/na1[c]-lactate antiporter | 2 proton [extracellular space] + (S)-lactate [cytosol] + (S)-malate(2-) [extracellular space] + Sodium [cytosol] <-> 2 proton [cytosol] + (S)-lactate [extracellular space] + (S)-malate(2-) [cytosol] + Sodium [extracellular space] | several | - | 543734.4.peg.2940 | -
L_LACt2: L-lactate reversible transport via proton symport irreversible | proton [extracellular space] + (S)-lactate [extracellular space] -> proton [cytosol] + (S)-lactate [cytosol] | several | - | - | -
MALNAt: na1[c]/malate symporter | (S)-malate(2-) [extracellular space] + Sodium [extracellular space] <-> (S)-malate(2-) [cytosol] + Sodium [cytosol] | several | - | 543734.4.peg.2940 | -
ETHSO3abc: ethanesulfonate transport via ABC system | ATP [cytosol] + ethanesulfonate [extracellular space] + Water [cytosol] -> ADP [cytosol] + ethanesulfonate [cytosol] + proton [cytosol] + hydrogenphosphate [cytosol] | several | - | 543734.4.peg.2504 and 543734.4.peg.2505 | -
ETOHt: Ethanol Reversible Transport | ethanol [extracellular space] <-> ethanol [cytosol] | several | - | - | -
FE2abc: iron (II) transport via ABC system | ATP [cytosol] + Fe2+ [extracellular space] + Water [cytosol] -> ADP [cytosol] + Fe2+ [cytosol] + proton [cytosol] + hydrogenphosphate [cytosol] | several | - | 543734.4.peg.1942 | -
FE3abc: iron (III) transport via ABC system | ATP [cytosol] + Fe3+ [extracellular space] + Water [cytosol] -> ADP [cytosol] + Fe3+ [cytosol] + proton [cytosol] + hydrogenphosphate [cytosol] | several | 3.6.3.30 | - | -
FOLabc: Folate transport via ECF transporter | ATP [cytosol] + Folate [extracellular space] + Water [cytosol] -> ADP [cytosol] + Folate [cytosol] + proton [cytosol] + hydrogenphosphate [cytosol] | several | - | - | -
FORt2r: formate transport in via proton symport | Formate [extracellular space] + proton [extracellular space] <-> Formate [cytosol] + proton [cytosol] | several | - | - | -
FRUpts: D-fructose transport via PEP:Pyr PTS | D-Fructose [extracellular space] + Phosphoenolpyruvate [cytosol] -> D-Fructose 1-phosphate [cytosol] + pyruvate [cytosol] | several | - | (543734.4.peg.1475 and 543734.4.peg.1881) or (543734.4.peg.1475 and 543734.4.peg.1881) or (543734.4.peg.1475 and 543734.4.peg.1881) or (543734.4.peg.1881 and 543734.4.peg.374) or (543734.4.peg.1881 and 543734.4.peg.381 and 543734.4.peg.382) or (543734.4.peg.1881 and 543734.4.peg.387) or (543734.4.peg.1881 and 543734.4.peg.387) or (543734.4.peg.1881 and 543734.4.peg.387) | -
FRUt2r: D-fructose transport in via proton symport reversible | D-Fructose [extracellular space] + proton [extracellular space] <-> D-Fructose [cytosol] + proton [cytosol] | several | - | - | -
GALTpts: Galactitol transport via PEP:Pyr PTS | galactitol [extracellular space] + Phosphoenolpyruvate [cytosol] -> Galactitol 1-phosphate [cytosol] + pyruvate [cytosol] | several | - | 543734.4.peg.1881 and 543734.4.peg.2713 and 543734.4.peg.2715 | -
GALabc: D-galactose transport via ABC system | ATP [cytosol] + D-Galactose [extracellular space] + Water [cytosol] -> ADP [cytosol] + D-Galactose [cytosol] + proton [cytosol] + hydrogenphosphate [cytosol] | several | 3.6.3.17 | - | -
GBBTNabc: gbbtn[c] ABC transport | ATP [cytosol] + gamma-butyrobetaine [extracellular space] + Water [cytosol] -> ADP [cytosol] + gamma-butyrobetaine [cytosol] + proton [cytosol] + hydrogenphosphate [cytosol] | several | - | 543734.4.peg.2211 and 543734.4.peg.2212 and 543734.4.peg.2213 | -
GLCNt2r: D-gluconate transport via proton symport, reversible | D-gluconate [extracellular space] + proton [extracellular space] <-> D-gluconate [cytosol] + proton [cytosol] | several | - | 543734.4.peg.220 | -
GLCabc: D-glucose transport via ABC system | ATP [cytosol] + D-glucose [extracellular space] + Water [cytosol] -> ADP [cytosol] + D-glucose [cytosol] + proton [cytosol] + hydrogenphosphate [cytosol] | several | 3.6.3.17 | 543734.4.peg.1062 or 543734.4.peg.1073 | -
GLNt2r: L-glutamine reversible transport via proton symport | L-glutamine [extracellular space] + proton [extracellular space] <-> L-glutamine [cytosol] + proton [cytosol] | several | - | - | -
GLUt2r: L-glutamate transport via proton symport, reversible | L-glutamate(1-) [extracellular space] + proton [extracellular space] <-> L-glutamate(1-) [cytosol] + proton [cytosol] | several | - | - | -
GLYASNabc: Glycyl-L-asparagine transport via ABC system | ATP [cytosol] + Glycyl-L-asparagine [extracellular space] + Water [cytosol] -> ADP [cytosol] + Glycyl-L-asparagine [cytosol] + proton [cytosol] + hydrogenphosphate [cytosol] | several | - | 543734.4.peg.1336 or 543734.4.peg.160 or (543734.4.peg.1729 and 543734.4.peg.1730 and 543734.4.peg.1733 and 543734.4.peg.1734) or (543734.4.peg.1999 and 543734.4.peg.2000 and 543734.4.peg.2002 and 543734.4.peg.2004) or 543734.4.peg.2037 or (543734.4.peg.2131 and 543734.4.peg.2132 and 543734.4.peg.2133 and 543734.4.peg.2135) or 543734.4.peg.2874 or 543734.4.peg.293 | -
GLYASPabc: Glycyl-L-aspartate transport via ABC system | ATP [cytosol] + Glycyl-L-aspartate [extracellular space] + Water [cytosol] -> ADP [cytosol] + Glycyl-L-aspartate [cytosol] + proton [cytosol] + hydrogenphosphate [cytosol] | several | - | 543734.4.peg.1336 or 543734.4.peg.160 or (543734.4.peg.1729 and 543734.4.peg.1730 and 543734.4.peg.1733 and 543734.4.peg.1734) or (543734.4.peg.1999 and 543734.4.peg.2000 and 543734.4.peg.2002 and 543734.4.peg.2004) or 543734.4.peg.2037 or (543734.4.peg.2131 and 543734.4.peg.2132 and 543734.4.peg.2133 and 543734.4.peg.2135) or 543734.4.peg.2874 or 543734.4.peg.293 | -
GLYBabc: Glycine betaine transport via ABC system | ATP [cytosol] + glycine betaine [extracellular space] + Water [cytosol] -> ADP [cytosol] + glycine betaine [cytosol] + proton [cytosol] + hydrogenphosphate [cytosol] | several | - | (543734.4.peg.2211 and 543734.4.peg.2212 and 543734.4.peg.2213) or (543734.4.peg.2666 and 543734.4.peg.2667) | -
GLYC3Pabc: sn-Glycerol 3-phosphate transport via ABC system | ATP [cytosol] + Glycerol 3-phosphate [extracellular space] + Water [cytosol] -> ADP [cytosol] + Glycerol 3-phosphate [cytosol] + proton [cytosol] + hydrogenphosphate [cytosol] | several | 3.6.3.20 | 543734.4.peg.1070 or 543734.4.peg.269 or (543734.4.peg.2836 and 543734.4.peg.2837 and 543734.4.peg.2838 and 543734.4.peg.2839) or 543734.4.peg.2914 | -
GLYCYSabc: Gly-Cys ABC transporter | ATP [cytosol] + Gly-Cys [extracellular space] + Water [cytosol] -> ADP [cytosol] + Gly-Cys [cytosol] + proton [cytosol] + hydrogenphosphate [cytosol] | several | - | 543734.4.peg.1336 or 543734.4.peg.160 or (543734.4.peg.1729 and 543734.4.peg.1730 and 543734.4.peg.1733 and 543734.4.peg.1734) or (543734.4.peg.1999 and 543734.4.peg.2000 and 543734.4.peg.2002 and 543734.4.peg.2004) or 543734.4.peg.2037 or (543734.4.peg.2131 and 543734.4.peg.2132 and 543734.4.peg.2133 and 543734.4.peg.2135) or 543734.4.peg.2874 or 543734.4.peg.293 | -
GLYCt: Glycerol Transport via Channel | Glycerol [cytosol] <-> Glycerol [extracellular space] | several | - | 543734.4.peg.684 or 543734.4.peg.825 | -
GLYGLNabc: Glycyl-L-glutamine transport via ABC system | ATP [cytosol] + Glycyl-L-glutamine [extracellular space] + Water [cytosol] -> ADP [cytosol] + Glycyl-L-glutamine [cytosol] + proton [cytosol] + hydrogenphosphate [cytosol] | several | - | 543734.4.peg.1336 or 543734.4.peg.160 or (543734.4.peg.1729 and 543734.4.peg.1730 and 543734.4.peg.1733 and 543734.4.peg.1734) or (543734.4.peg.1999 and 543734.4.peg.2000 and 543734.4.peg.2002 and 543734.4.peg.2004) or 543734.4.peg.2037 or (543734.4.peg.2131 and 543734.4.peg.2132 and 543734.4.peg.2133 and 543734.4.peg.2135) or 543734.4.peg.2874 or 543734.4.peg.293 | -
GLYGLUabc: Glycyl-L-glutamate transport via ABC system | ATP [cytosol] + Glycyl-L-glutamate [extracellular space] + Water [cytosol] -> ADP [cytosol] + Glycyl-L-glutamate [cytosol] + proton [cytosol] + hydrogenphosphate [cytosol] | several | - | 543734.4.peg.1336 or 543734.4.peg.160 or (543734.4.peg.1729 and 543734.4.peg.1730 and 543734.4.peg.1733 and 543734.4.peg.1734) or (543734.4.peg.1999 and 543734.4.peg.2000 and 543734.4.peg.2002 and 543734.4.peg.2004) or 543734.4.peg.2037 or (543734.4.peg.2131 and 543734.4.peg.2132 and 543734.4.peg.2133 and 543734.4.peg.2135) or 543734.4.peg.2874 or 543734.4.peg.293 | -
GLYLEUPEPT1tc: Transport of Glycylleucine by the Apical Pept1 Amino Acid Transporters | Glycylleucine [extracellular space] + proton [extracellular space] -> Glycylleucine [cytosol] + proton [cytosol] | several | - | 543734.4.peg.1336 or 543734.4.peg.160 or (543734.4.peg.1729 and 543734.4.peg.1730 and 543734.4.peg.1733 and 543734.4.peg.1734) or (543734.4.peg.1999 and 543734.4.peg.2000 and 543734.4.peg.2002 and 543734.4.peg.2004) or 543734.4.peg.2037 or (543734.4.peg.2131 and 543734.4.peg.2132 and 543734.4.peg.2133 and 543734.4.peg.2135) or 543734.4.peg.2874 or 543734.4.peg.293 | -